A KEGG organism pathway
Organism: Streptococcus agalactiae 09mas018883 (Prokaryotes > Bacteria > Bacilli > Streptococcus)
Derived from the reference map by orthology, which does not show that the pathway is active here.

## Interactions and regulation (reference wiring, genes placed by orthology)
* Orthophosphate is linked to the complex of BSA_19860 [pstB]/BSA_10580 [pstB]/BSA_10590 [pstB] + BSA_19870 [pstA]/BSA_10600 [pstA] + BSA_19880 [pstC]/BSA_10610 [pstC] + BSA_19890 [pstS]/BSA_10620 [pstS] (relation type not given).
* L-Glutamine is linked to the complex of BSA_15460 [glnQ] + BSA_15450 [glnH] (relation type not given).
* L-Aspartate/L-Glutamate/L-Glutamine is linked to the complex of BSA_8070 [peb1A] + BSA_8050 [peb1B]/BSA_8060 [peb1B] + BSA_8080 [peb1C] (relation type not given).
* Hemine is linked to the complex of BSA_1740 [hrtA] + BSA_1730 [hrtB] (relation type not given).
* Spermidine/Putrescine is linked to the complex of BSA_11800 [potA] + BSA_11790 [potB] + BSA_11780 [potC] + BSA_11770 [potD] (relation type not given).
* Fe3+ is linked to BSA_19630 [afuA] (relation type not given).
* L-Cystine is linked to the complex of BSA_3680 [tcyC] + BSA_16710 [tcyB]/BSA_3670 [tcyB] + BSA_16720 [tcyA]/BSA_3660 [tcyA]/BSA_17020 [tcyA] (relation type not given).
* L-Arginine/L-Lysine/L-Histidine is linked to the complex of BSA_15130 [artP] + BSA_5790 [artQ] + BSA_5800 [artR] (relation type not given).
* Maltose/Maltodextrin is linked to BSA_19420 [msmX] (relation type not given).
* Betaine/Choline/L-Proline is linked to the complex of BSA_18680 [proV] + BSA_18670 [proW] (relation type not given).
* Betaine/Choline/L-Proline is linked to the complex of BSA_21190 [opuA]/BSA_3070 [opuA] + BSA_3040 [opuBD]/BSA_3060 [opuBD] + BSA_21200 [opuC]/BSA_3050 [opuC] (relation type not given).
* Galactose oligosaccharide/Cyclomaltodextrin/Maltodextrin is linked to the complex of BSA_19420 [msmX] + BSA_15240 [ganQ] + BSA_15230 [ganP] + BSA_15220 [cycB] (relation type not given).
* L-Lysine is linked to the complex of BSA_1870 [lysY] + BSA_1880 [lysX1] (relation type not given).
* L-Valine/L-Leucine/L-Isoleucine is linked to the complex of ABC transporter ATP-binding protein + BSA_16420 [livG] + BSA_16430 [livM] + BSA_16440 [livH] + BSA_16450 [livK] (relation type not given).
* Bacitracin is linked to the complex of BSA_10440 [braD] + BSA_10450 [braE] (relation type not given).
* Melibiose/Raffinose/Isomaltotriose is linked to BSA_19420 [msmX] (relation type not given).
* Mannitol/D-Sorbitol is linked to BSA_19420 [msmX] (relation type not given).
* D-Methionine is linked to the complex of BSA_16990 [metN]/BSA_8630 [metN] + BSA_16980 [metI]/BSA_8640 [metI] + BSA_17010 [metQ]/BSA_8650 [metQ]/BSA_10410 [metQ] (relation type not given).
* Sucrose/Maltose/alpha,alpha-Trehalose is linked to BSA_19420 [msmX] (relation type not given).
* Oligopeptide is linked to the complex of BSA_2040 [oppF] + BSA_2030 [oppD] + BSA_2020 [oppC] + BSA_2010 [oppB] + BSA_2000 [oppA]/BSA_10490 [oppA] (relation type not given).
* Nickel(2+) is linked to the complex of BSA_15880 [nikE] + BSA_15890 [nikD] + BSA_15900 [nikC] + BSA_15910 [nikB] + BSA_15920 [nikA] (relation type not given).
* Cellobiose is linked to BSA_19420 [msmX] (relation type not given).
* alpha-1,5-L-Arabinobiose/alpha-1,5-L-Arabinotriose/alpha-1,5-L-Arabinotetraose is linked to BSA_19420 [msmX] (relation type not given).
* Chitobiose is linked to BSA_19420 [msmX] (relation type not given).
* D-Glucose/D-Mannose is linked to BSA_19420 [msmX] (relation type not given).
* Adenosine/Inosine/Uridine is linked to the complex of BSA_10140 [bmpA]/BSA_4850 [bmpA] + BSA_10170 [nupC] + BSA_10150 [nupA] + BSA_10160 [nupB] (relation type not given).
* Zinc cation is linked to the complex of BSA_2120 [znuC] + BSA_2130 [znuB] + BSA_6220 [znuA]/BSA_13130 [znuA]/BSA_19550 [znuA] (relation type not given).
* Fe2+/Fe3+/Copper is linked to the complex of BSA_16030 [mtsB] + BSA_16020 [mtsC] + BSA_16040 [mtsA] (relation type not given).
* AI-2/D-Ribose/D-Xylose is linked to the complex of BSA_1690 [rbsA] + BSA_1680 [rbsC] + BSA_1670 [rbsB] (relation type not given).
* Biotin is linked to BSA_4780 [bioY]/BSA_5530 [bioY] (relation type not given).
* Biotin is linked to the complex of BSA_9260 [ecfT]/BSA_16920 [ecfT]/BSA_21610 [ecfT] + BSA_21630 [ecfA1] + BSA_4780 [bioY]/BSA_5530 [bioY] + BSA_21620 [ecfA2] (relation type not given).

## Genes
* BSA_19630: Ferric iron ABC transporter, iron-binding protein [K02012]
* BSA_11770: ABC transporter, periplasmic spermidine putrescine-binding protein PotD (TC 3.A.1.11.1) [K11069]
* BSA_11780: Spermidine Putrescine ABC transporter permease component potC (TC_3.A.1.11.1) [K11070]
* BSA_11790: Spermidine Putrescine ABC transporter permease component PotB (TC 3.A.1.11.1) [K11071]
* BSA_11800: Putrescine transport ATP-binding protein PotA (TC 3.A.1.11.1) [K11072; EC 7.6.2.11]
* BSA_18670: Glycine betaine ABC transport system, permease protein OpuAB / Glycine betaine ABC transport system,glycine betaine-binding protein OpuAC [K02001, K02002]
* BSA_18680: Glycine betaine ABC transport system, ATP-binding protein OpuAA [K02000; EC 7.6.2.9]
* BSA_21200: L-proline glycine betaine binding ABC transporter protein ProX (TC 3.A.1.12.1) / Osmotic adaptation [K05845]
* BSA_3050: Osmotically activated L-carnitine/choline ABC transporter, substrate-binding protein OpuCC [K05845]
* BSA_3040: Osmotically activated L-carnitine/choline ABC transporter, permease protein OpuCD [K05846]
* BSA_3060: Osmotically activated L-carnitine/choline ABC transporter, permease protein OpuCB [K05846]
* BSA_21190: L-proline glycine betaine ABC transport system permease protein ProV (TC 3.A.1.12.1) [K05847; EC 7.6.2.9]
* BSA_3070: Osmotically activated L-carnitine/choline ABC transporter, ATP-binding protein OpuCA [K05847; EC 7.6.2.9]
* BSA_19420: Multiple sugar ABC transporter, ATP-binding protein [K10112; EC 7.5.2.-]
* BSA_15220: Maltose/maltodextrin ABC transporter, substrate binding periplasmic protein MalE [K15770]
* BSA_15230: Maltose/maltodextrin ABC transporter, permease protein MalF [K15771]
* BSA_15240: Maltose/maltodextrin ABC transporter, permease protein MalG [K15772]
* BSA_10140: Nucleoside-binding protein [K07335]
* BSA_4850: putative ABC transporter (lipoprotein) [K07335]
* BSA_10160: Putative deoxyribose-specific ABC transporter,permease protein [K23535]
* BSA_10170: Putative deoxyribose-specific ABC transporter,permease protein [K23536]
* BSA_10150: Putative deoxyribose-specific ABC transporter,ATP-binding protein [K23537]
* BSA_1670: Ribose ABC transport system, periplasmic ribose-binding protein RbsB (TC 3.A.1.2.1) [K10439]
* BSA_1680: Ribose ABC transport system, permease protein RbsC (TC 3.A.1.2.1) [K10440]
* BSA_1690: Ribose ABC transport system, ATP-binding protein RbsA (TC 3.A.1.2.1) [K10441; EC 7.5.2.7]
* BSA_1700: Ribose ABC transport system, high affinity permease RbsD (TC 3.A.1.2.1) [K06726; EC 5.4.99.62]
* BSA_19890: Phosphate ABC transporter, periplasmic phosphate-binding protein PstS (TC 3.A.1.7.1) [K02040]
* BSA_10620: Phosphate ABC transporter, periplasmic phosphate-binding protein PstS (TC 3.A.1.7.1) [K02040]
* BSA_19880: Phosphate transport system permease protein PstC (TC 3.A.1.7.1) [K02037]
* BSA_10610: Phosphate transport system permease protein PstC (TC 3.A.1.7.1) [K02037]
* BSA_19870: Phosphate transport system permease protein PstA (TC 3.A.1.7.1) [K02038]
* BSA_10600: Phosphate transport system permease protein PstA (TC 3.A.1.7.1) [K02038]
* BSA_19860: Phosphate transport ATP-binding protein PstB (TC 3.A.1.7.1) [K02036; EC 7.3.2.1]
* BSA_10580: Phosphate transport ATP-binding protein PstB (TC 3.A.1.7.1) [K02036; EC 7.3.2.1]
* BSA_10590: Phosphate transport ATP-binding protein PstB (TC 3.A.1.7.1) [K02036; EC 7.3.2.1]
* BSA_15450: Glutamine ABC transporter, glutamine-binding protein/permease protein [K10036, K10037]
* BSA_15460: Glutamate transport ATP-binding protein [K10038; EC 7.4.2.1]
* BSA_8070: Glutamine ABC transporter, periplasmic glutamine-binding protein (TC 3.A.1.3.2) [K10039]
* BSA_8050: Glutamate transport membrane-spanning protein [K10040]
* BSA_8060: Glutamate transport permease protein [K10040]
* BSA_8080: Glutamate transport ATP-binding protein [K10041; EC 7.4.2.1]
* BSA_16720: Cystine ABC transporter, periplasmic cystine-binding protein FliY [K02424]
* BSA_3660: Cysteine ABC transporter, substrate-binding protein [K02424]
* BSA_17020: Cysteine ABC transporter, substrate-binding protein [K02424]
* BSA_16710: amino acid ABC transporter, permease protein [K10009]
* BSA_3670: Cysteine ABC transporter, permease protein [K10009]
* BSA_3680: ABC-type multidrug transport system, ATPase component [K10010; EC 7.4.2.1]
* BSA_15130: Amino acid ABC transporter, amino acid-binding protein [K23059]
* BSA_5790: ABC transporter membrane-spanning permease-glutamine transport [K17077]
* BSA_5800: Glutamate transport ATP-binding protein [K23060; EC 7.4.2.1]
* BSA_1880: Amino acid ABC transporter, glutamine-binding protein/permease protein [K17073]
* BSA_1870: Amino acid transport ATP-binding protein [K17076]
* BSA_16450: High-affinity leucine-specific transport system,periplasmic binding protein LivK (TC 3.A.1.4.1) [K01999]
* BSA_16440: High-affinity branched-chain amino acid transport system permease protein LivH (TC 3.A.1.4.1) [K01997]
* BSA_16430: Branched-chain amino acid transport system permease protein LivM (TC 3.A.1.4.1) [K01998]
* BSA_16420: Branched-chain amino acid transport ATP-binding protein LivG (TC 3.A.1.4.1) [K01995]
* ABC transporter ATP-binding protein (BSA_16410): Branched-chain amino acid transport ATP-binding protein LivF (TC 3.A.1.4.1) [K01996]
* BSA_17010: Methionine ABC transporter substrate-binding protein [K02073]
* BSA_8650: Methionine ABC transporter substrate-binding protein [K02073]
* BSA_10410: Methionine ABC transporter substrate-binding protein [K02073]
* BSA_16980: Methionine ABC transporter permease protein [K02072]
* BSA_8640: Methionine ABC transporter permease protein [K02072]
* BSA_16990: Methionine ABC transporter ATP-binding protein [K02071]
* BSA_8630: Methionine ABC transporter ATP-binding protein [K02071]
* BSA_2000: Oligopeptide ABC transporter, periplasmic oligopeptide-binding protein OppA (TC 3.A.1.5.1) [K15580]
* BSA_10490: Oligopeptide ABC transporter, periplasmic oligopeptide-binding protein OppA (TC 3.A.1.5.1) [K15580]
* BSA_2010: Oligopeptide transport system permease protein OppB (TC 3.A.1.5.1) [K15581]
* BSA_2020: Oligopeptide transport system permease protein OppC (TC 3.A.1.5.1) [K15582]
* BSA_2030: Oligopeptide transport ATP-binding protein OppD (TC 3.A.1.5.1) [K15583]
* BSA_2040: Oligopeptide transport ATP-binding protein OppF (TC 3.A.1.5.1) [K10823]
* BSA_15920: Dipeptide-binding ABC transporter, periplasmic substrate-binding component (TC 3.A.1.5.2) [K15584]
* BSA_15910: Oligopeptide transport system permease protein OppB (TC 3.A.1.5.1) [K15585]
* BSA_15900: peptide ABC transporter, permease protein [K15586]
* BSA_15890: Oligopeptide transport ATP-binding protein OppD (TC 3.A.1.5.1) [K15587; EC 7.2.2.11]
* BSA_15880: Nickel transport ATP-binding protein NikE (TC 3.A.1.5.3) [K10824; EC 7.2.2.11]
* BSA_6220: Candidate zinc-binding lipoprotein ZinT [K09815]
* BSA_13130: Laminin-binding surface protein [K09815]
* BSA_19550: Laminin-binding surface protein [K09815]
* BSA_2130: Zinc ABC transporter, inner membrane permease protein ZnuB [K09816]
* BSA_2120: Zinc ABC transporter, ATP-binding protein ZnuC [K09817; EC 7.2.2.20]
* BSA_16040: Manganese ABC transporter, periplasmic-binding protein SitA [K11704]
* BSA_16020: Manganese ABC transporter, inner membrane permease protein SitD [K11705]
* BSA_16030: Manganese ABC transporter, ATP-binding protein SitB [K11706]
* BSA_4780: Substrate-specific component BioY of biotin ECF transporter [K03523]
* BSA_5530: Substrate-specific component BioY of biotin ECF transporter [K03523]
* BSA_9260: Transmembrane component YkoC of energizing module of thiamin-regulated ECF transporter for HydroxyMethylPyrimidine [K16785]
* BSA_16920: Transmembrane component MtsC of energizing module of methionine-regulated ECF transporter [K16785]
* BSA_21610: Transmembrane component of general energizing module of ECF transporters [K16785]
* BSA_21630: ATPase component of general energizing module of ECF transporters [K16786; EC 7.-.-.-]
* BSA_21620: ATPase component of general energizing module of ECF transporters [K16787; EC 7.-.-.-]
* BSA_7550: CylB protein [K11051]
* BSA_7540: ABC transporter, ATP-binding protein [K11050]
* BSA_1730: Heme efflux system permease HrtB [K09813]
* BSA_1740: Heme efflux system ATPase HrtA [K09814; EC 7.6.2.-]
* BSA_10450: ABC transporter permease protein [K19084]
* BSA_10440: ABC transporter ATP-binding protein [K19083]
* BSA_6080: Cell division protein FtsX [K09811]
* BSA_6070: Cell division transporter, ATP-binding protein FtsE (TC 3.A.5.1.1) [K09812]
* BSA_5500: ABC transporter, ATP-binding/permease protein [K18889]
* BSA_5510: ABC transporter, ATP-binding/permease protein [K18890]
* BSA_14170: Lipid A export ATP-binding/permease protein MsbA [K18887]
* BSA_14100: Lipid A export ATP-binding/permease protein MsbA [K18887]
* BSA_11410: ABC transporter, ATP-binding/permease protein [K18887]
* BSA_14160: Lipid A export ATP-binding/permease protein MsbA [K18888]
* BSA_14090: Lipid A export ATP-binding/permease protein MsbA [K18888]
* BSA_11400: ABC transporter, ATP-binding/permease protein [K18888]
* BSA_19760: transport ATP-binding protein coma [K20344]
* BSA_17940: Transport ATP-binding protein CydC [K16012]
* BSA_17950: Transport ATP-binding protein CydD [K16013]

This pathway is ABC transporters - Streptococcus agalactiae 09mas018883.
KEGG pathway sagm02010
Class: Environmental Information Processing > Membrane transport
